Protein degradation in Homo sapiens
Subsystem of HS_578T (SysBioChalmers/EnzymeConstrained_humanModels), a genome-scale metabolic model of Homo sapiens. It holds 8 reactions and 14 genes.

1. HMR_5261
   antichymotrypsin + 211 ATP + 211 H2O => 211 ADP + 34 alanine + 16 arginine + 19 asparagine + 25 aspartate + 3 cysteine + 29 glutamate + 17 glutamine + 16 glycine + 9 histidine + 20 isoleucine + 59 leucine + 26 lysine + 14 methionine + 25 phenylalanine + 211 Pi + 16 proline + 30 serine + 29 threonine + 3 tryptophan + 9 tyrosine + 24 valine  (lysosome)
   Genes: CTSA or LGMN or CTSZ or CTSH or CTSC or CTSD or CTSL or CTSK or CTSB or TPP1 or CTSF or CTSO

2. HMR_5263
   antitrypsin + 209 ATP + 209 H2O => 209 ADP + 26 alanine + 7 arginine + 19 asparagine + 24 aspartate + 3 cysteine + 32 glutamate + 18 glutamine + 24 glycine + 13 histidine + 20 isoleucine + 51 leucine + 34 lysine + 10 methionine + 27 phenylalanine + 209 Pi + 19 proline + 25 serine + 30 threonine + 3 tryptophan + 6 tyrosine + 27 valine  (lysosome)
   Genes: CTSA or LGMN or CTSZ or CTSH or CTSC or CTSD or CTSL or CTSK or CTSB or TPP1 or CTSF or CTSO

3. HMR_5267
   43 ATP + 43 H2O + mitoApo-[ACP] => 43 ADP + 3 alanine + arginine + asparagine + 13 aspartate + cysteine + 9 glutamate + 3 glutamine + 3 glycine + histidine + 8 isoleucine + 10 leucine + 7 lysine + 5 methionine + 3 phenylalanine + 43 Pi + 5 proline + 3 serine + threonine + 4 tyrosine + 6 valine  (mitochondria)

4. HMR_5274
   203 ATP + 203 H2O + haptoglobin => 203 ADP + 30 alanine + 9 arginine + 21 asparagine + 25 aspartate + 12 cysteine + 25 glutamate + 17 glutamine + 31 glycine + 13 histidine + 18 isoleucine + 31 leucine + 35 lysine + 5 methionine + 8 phenylalanine + 203 Pi + 21 proline + 18 serine + 22 threonine + 8 tryptophan + 21 tyrosine + 36 valine  (lysosome)
   Genes: CTSA or LGMN or CTSZ or CTSH or CTSC or CTSD or CTSL or CTSK or CTSB or TPP1 or CTSF or CTSO

5. HMR_5282
   apoE + 158 ATP + 158 H2O => 158 ADP + 39 alanine + 34 arginine + asparagine + 11 aspartate + 2 cysteine + 40 glutamate + 32 glutamine + 18 glycine + 2 histidine + 2 isoleucine + 41 leucine + 13 lysine + 8 methionine + 4 phenylalanine + 158 Pi + 8 proline + 14 serine + 12 threonine + 8 tryptophan + 4 tyrosine + 24 valine  (lysosome)
   Genes: CTSA or LGMN or CTSZ or CTSH or CTSC or CTSD or CTSL or CTSK or CTSB or TPP1 or CTSF or CTSO

6. HMR_5283
   apoA1 + 133 ATP + 133 H2O => 133 ADP + 23 alanine + 17 arginine + 5 asparagine + 16 aspartate + 30 glutamate + 19 glutamine + 11 glycine + 6 histidine + 41 leucine + 22 lysine + 4 methionine + 8 phenylalanine + 133 Pi + 10 proline + 16 serine + 12 threonine + 5 tryptophan + 7 tyrosine + 15 valine  (cytosol)

7. HMR_5284
   apoA1 + 133 ATP + 133 H2O => 133 ADP + 23 alanine + 17 arginine + 5 asparagine + 16 aspartate + 30 glutamate + 19 glutamine + 11 glycine + 6 histidine + 41 leucine + 22 lysine + 4 methionine + 8 phenylalanine + 133 Pi + 10 proline + 16 serine + 12 threonine + 5 tryptophan + 7 tyrosine + 15 valine  (lysosome)
   Genes: CTSA or LGMN or CTSZ or CTSH or CTSC or CTSD or CTSL or CTSK or CTSB or TPP1 or CTSF or CTSO

8. HMR_5288, EC 4.2.1.134
   175 ATP + glycogenin + 175 H2O => 175 ADP + 22 alanine + 12 arginine + 12 asparagine + 26 aspartate + 6 cysteine + 15 glutamate + 14 glutamine + 18 glycine + 9 histidine + 12 isoleucine + 39 leucine + 18 lysine + 8 methionine + 20 phenylalanine + 175 Pi + 15 proline + 31 serine + 25 threonine + 7 tryptophan + 13 tyrosine + 28 valine  (cytosol)
   Genes: HACD1 or HACD2
   Evidence: PMID 10395894, 10721716, 15489334, 8602861, 8661012

Genes: CTSA, LGMN, CTSZ, CTSH, CTSC, CTSD, CTSL, CTSK, CTSB, TPP1, CTSF, CTSO, HACD1, HACD2